AGORA2 Helicobacter pylori Hp A 20: NAD metabolism
Organism: Helicobacter pylori Hp A 20
15 reactions and 12 genes.
Reactions are grouped by the subsystem they have in other AGORA2 strains.

1. L-aspartate oxidase (ASPO5), EC 1.4.3.16
   L-aspartate + Fumarate -> H+ + Iminoaspartate + Succinate  (cytoplasm)

2. quinolinate synthase (QULNS), EC 4.1.99.-
   Dihydroxyacetone phosphate + Iminoaspartate -> 2 H2O + phosphate + quinolinate(2-)  (cytoplasm)
   Genes: 992037.3.1514.peg

3. Nicotinate-Nucleotide Diphosphorylase (Carboxylating) (NNDPR), EC 2.4.2.19
   2 H+ + 5-Phospho-alpha-D-ribose 1-diphosphate + quinolinate(2-) -> CO2 + Nicotinate D-ribonucleotide + Diphosphate  (cytoplasm)
   Genes: 992037.3.1513.peg

4. Nicotinate-Nucleotide Adenylyltransferase (NNATr), EC 2.7.7.1, 2.7.7.18
   ATP + H+ + Nicotinate D-ribonucleotide -> Deamino-NAD+ + Diphosphate  (cytoplasm)
   Genes: 992037.3.1492.peg

5. NAD synthase (nh3) (NADS1), EC 6.3.1.5, 6.3.5.1
   ATP + Deamino-NAD+ + Ammonium -> AMP + H+ + NAD+ + Diphosphate  (cytoplasm)
   Genes: 992037.3.452.peg

6. Deamino-NAD+ Nucleotidohydrolase (r0584), EC 3.6.1.9
   Deamino-NAD+ + H2O <-> AMP + 2 H+ + Nicotinate D-ribonucleotide  (cytoplasm)
   Genes: WP_000755383.1

7. Nicotinate-nucleotide dimethylbenzimidazole phosphoribosyltransferase (NNDMBRT), EC 2.4.2.21
   5,6-Dimethylbenzimidazole + Nicotinate D-ribonucleotide -> N1-(5-Phospho-alpha-D-ribosyl)-5,6-dimethylbenzimidazole + H+ + Nicotinate  (cytoplasm)

8. NAPRTase (NAPRT), EC 2.4.2.11
   H+ + Nicotinate + 5-Phospho-alpha-D-ribose 1-diphosphate -> Nicotinate D-ribonucleotide + Diphosphate  (cytoplasm)
   Genes: WP_000559400.1

9. nucleotide phosphatase (NP1_r), EC 2.4.2.1
   H+ + Nicotinate + alpha-D-Ribose 1-phosphate <-> Nicotinate D-ribonucleoside + phosphate  (cytoplasm)
   Genes: AYS74_RS06300 or WP_000725435.1 or WP_000187730.1

10. NAD diphosphatase (NADDP), EC 3.6.1.22, 3.6.1.9
   H2O + NAD+ -> AMP + 2 H+ + NMN  (cytoplasm)
   Genes: WP_000755383.1

11. nicotinamide-nucleotide adenylyltransferase (NMNAT), EC 2.7.7.1, 2.7.7.18
   ATP + H+ + NMN -> NAD+ + Diphosphate  (cytoplasm)
   Genes: AYS74_RS07130

12. NMN phosphatase (NMNPH), EC 3.1.3.2
   ADP + H+ + NMN -> ATP + N-Ribosylnicotinamide  (cytoplasm)
   Genes: AYS74_RS02275

13. Purine-Nucleoside Phosphorylase (PNP), EC 2.4.2.-, 2.4.2.1
   phosphate + N-Ribosylnicotinamide <-> H+ + Nicotinamide + alpha-D-Ribose 1-phosphate  (cytoplasm)
   Genes: AYS74_RS06300 or WP_000187730.1 or WP_000725435.1

14. NAD Kinase (NADK), EC 2.7.1.23
   ATP + NAD+ -> ADP + H+ + NADP+  (cytoplasm)
   Genes: AYS74_RS00030

15. NAD kinase (dTTP) (NADK2), EC 2.7.1.23
   dTTP + NAD+ -> dTDP + H+ + NADP+  (cytoplasm)
   Genes: AYS74_RS00030